657316.3 (emmamglass/Bacterial_Pathogens_GENRE_Database): Pantothenate and CoA biosynthesis
Organism: Megamonas hypermegale ART12/1
14 reactions and 15 genes.
The model file names no subsystems; reactions are grouped by the subsystem or pathway that their identifiers have in BiGG, VMH, KEGG or MetaCyc, so a group may be only a fragment of its pathway.
The model names genes by KEGG entries, such as mhg:MHY_23720. These are probably homologs, not this organism's own genes.

1. Acetolactate Synthase, EC 2.2.1.6
   2 Pyruvate + H+ -> ALCTT + CO2  (cytosol)
   Genes: mhg:MHY_23720 or mhg:MHY_23730

2. 2,3-Dihydroxy-3-Methylbutanoate:Nadp+ Oxidoreductase (Isomerizing), EC 1.1.1.86
   NADPH + H+ + ALCTT <-> 2,3-Dihydroxy-isovalerate + NADP  (cytosol)
   Genes: mhg:MHY_23740

3. 2,3-Dihydroxy-3-methylbutanoate hydro-lyase, EC 4.2.1.9
   2,3-Dihydroxy-isovalerate -> H2O + 3-Methyl-2-oxobutanoate  (cytosol)
   Genes: mhg:MHY_03040

4. 3-CH3-2-OXOBUTANOATE-OH-CH3-XFER-RXN, EC 2.1.2.11
   H2O + 3-Methyl-2-oxobutanoate + 5-10-Methylenetetrahydrofolate <-> 2-Dehydropantoate + Tetrahydrofolate  (cytosol)
   Genes: mfun:GXM21_02345

5. (R)-Pantoate:NADP+ 2-oxidoreductase, EC 1.1.1.169
   NADP + Pantoate <-> NADPH + H+ + 2-Dehydropantoate  (cytosol)
   Genes: mfun:GXM21_01545

6. ATP:pantothenate 4'-phosphotransferase, EC 2.7.1.33, 2.7.1.34
   Pantetheine + ATP <-> Phosphopantetheine + ADP + H+  (cytosol)
   Genes: mhg:MHY_25580 or mfun:GXM21_08530

7. Dephospho-CoA nucleotidohydrolase, EC 3.6.1.9
   Dephospho-CoA + H2O <-> Phosphopantetheine + AMP + 2 H+  (cytosol)
   Genes: smeg:C770_GR4Chr1486

8. Pantetheine-Phosphate Adenylyltransferase, EC 2.7.7.3
   ATP + Phosphopantetheine -> PPi + Dephospho-CoA  (cytosol)
   Genes: mhg:MHY_16250

9. Dephospho-Coa Kinase, EC 2.7.1.24
   ATP + Dephospho-CoA -> ADP + CoA + H+  (cytosol)
   Genes: mfun:GXM21_09775 or mhg:MHY_07310

10. ATP:pantothenate 4'-phosphotransferase, EC 2.7.1.33
   ATP + PAN <-> 4-phosphopantothenate + ADP + H+  (cytosol)
   Genes: mhg:MHY_25580 or mfun:GXM21_08530

11. (R)-4'-Phosphopantothenate:L-Cysteine Ligase, EC 6.3.2.5
   4-phosphopantothenate + CTP + L-Cysteine -> PPi + CMP + 2 H+ + (R)-4'-Phosphopantothenoyl-L-cysteine  (cytosol)
   Genes: mhg:MHY_10440 or mfun:GXM21_06700

12. ATP:pantothenate 4'-phosphotransferase, EC 2.7.1.33
   N-Pantothenoylcysteine + ATP <-> (R)-4'-Phosphopantothenoyl-L-cysteine + ADP + H+  (cytosol)
   Genes: mhg:MHY_25580 or mfun:GXM21_08530

13. N-[(R)-4'-Phosphopantothenoyl]-L-cysteine carboxy-lyase, EC 4.1.1.36
   (R)-4'-Phosphopantothenoyl-L-cysteine + H+ -> CO2 + Phosphopantetheine  (cytosol)
   Genes: mhg:MHY_10440 or mfun:GXM21_06700

14. CoA:apo-[acyl-carrier-protein] pantetheinephosphotransferase, EC 2.7.8.-, 2.7.8.7
   apo-ACP + CoA <-> Adenosine 3-5-bisphosphate + ACP  (cytosol)
   Genes: mhg:MHY_24110

Genes: mhg:MHY_23720, mhg:MHY_23730, smeg:C770_GR4Chr1486, mfun:GXM21_09775, mhg:MHY_07310, mfun:GXM21_02345, mhg:MHY_25580, mfun:GXM21_08530, mhg:MHY_24110, mhg:MHY_10440, mfun:GXM21_06700, mfun:GXM21_01545, mhg:MHY_23740, mhg:MHY_16250, mhg:MHY_03040